One subsystem of iCdJ794_metdraw (csbl/Jenior_CdifficileGENRE_2021), a genome-scale metabolic model of Clostridioides difficile 630: 22 reactions and 35 genes.
The model file names no subsystems; reactions are grouped by the subsystem or pathway that their identifiers have in BiGG, VMH, KEGG or MetaCyc, so a group may be only a fragment of its pathway.

- L-Aspartate + ATP => 4-Phospho-L-aspartate + ADP in the cytosol. ATP:L-aspartate 4-phosphotransferase (EC 2.7.2.4), encoded by (272563.8.peg.1389 or 272563.8.peg.2161) or 272563.8.peg.2137.
- NADPH + H+ + 4-Phospho-L-aspartate => NADP + Phosphate + L-Aspartate4-semialdehyde in the cytosol. L-Aspartate-4-semialdehyde:NADP+ oxidoreductase (phosphorylating) (EC 1.2.1.11), encoded by 272563.8.peg.3377 or 272563.8.peg.3377.
- NAD + L-Homoserine <=> NADH + L-Aspartate4-semialdehyde + H+ in the cytosol. L-Homoserine:NAD+ oxidoreductase (EC 1.1.1.3), encoded by (272563.8.peg.1224 or 272563.8.peg.1655 or 272563.8.peg.2531) or (272563.8.peg.1224 or 272563.8.peg.1655 or 272563.8.peg.2531).
- L-Homoserine + NADP <=> H+ + NADPH + L-Aspartate4-semialdehyde in the cytosol. L-Homoserine:NADP+ oxidoreductase (EC 1.1.1.3), encoded by (272563.8.peg.1224 or 272563.8.peg.1655 or 272563.8.peg.2531) or (272563.8.peg.1224 or 272563.8.peg.1655 or 272563.8.peg.2531).
- Glycerate + ATP => H+ + 3-Phosphoglycerate + ADP in the cytosol. ATP:(R)-glycerate 3-phosphotransferase (EC 2.7.1.31), encoded by 272563.8.peg.3228 or 272563.8.peg.1421.
- 3-Phosphoglycerate + NAD <=> NADH + 3-Phosphonooxypyruvate + H+ in the cytosol. 3-Phospho-D-glycerate:NAD+ 2-oxidoreductase (EC 1.1.1.95), encoded by 272563.8.peg.1046 or 272563.8.peg.3464.
- L-Homoserine + ATP => H+ + ADP + O-Phospho-L-homoserine in the cytosol. ATP:L-homoserine O-phosphotransferase (EC 2.7.1.39), encoded by 272563.8.peg.2230.
- H2O + O-Phospho-L-homoserine => L-Threonine + Phosphate in the cytosol. O-phospho-L-homoserine phosphate-lyase (adding water;L-threonine-forming) (EC 4.2.3.1, 4.2.99.2), encoded by 272563.8.peg.2229.
- L-Threonine => NH3 + 2-Oxobutyrate in the cytosol. L-threonine ammonia-lyase (2-oxobutanoate-forming) (EC 4.3.1.19), encoded by 272563.8.peg.2636.
- NAD + L-Threonine <=> NADH + H+ + L-2-Amino-acetoacetate in the cytosol. L-Threonine:NAD+ oxidoreductase (EC 1.1.1.103), encoded by 272563.8.peg.1881 or 272563.8.peg.1881.
- L-Threonine <=> Glycine + Acetaldehyde in the cytosol. L-threonine acetaldehyde-lyase (glycine-forming) (EC 4.1.2.5), encoded by 272563.8.peg.2716.
- H2O + Glycine + 5-10-Methylenetetrahydrofolate <=> L-Serine + Tetrahydrofolate in the cytosol. 5,10-Methylenetetrahydrofolate:glycine hydroxymethyltransferase (EC 2.1.2.1), encoded by 272563.8.peg.2853 or 272563.8.peg.2962.
- L-Serine => NH3 + Pyruvate in the cytosol. L-serine ammonia-lyase (EC 4.2.1.13, 4.3.1.17, 4.3.1.19), encoded by 272563.8.peg.3375 and 272563.8.peg.3375.
- Pyruvate + L-Serine <=> Hydroxypyruvate + L-Alanine in the cytosol. L-Serine:pyruvate aminotransferase (EC 2.6.1.51), encoded by 272563.8.peg.1045.
- L-Serine + Indoleglycerol phosphate => L-Tryptophan + Glyceraldehyde3-phosphate + H2O in the cytosol. L-serine hydro-lyase [adding 1-C-(indol-3-yl)glycerol 3-phosphate; L-tryptophan and glyceraldehyde-3-phosphate-forming] (EC 4.2.1.20), encoded by 272563.8.peg.3582.
- Tetrahydrofolate + S-Aminomethyldihydrolipoylprotein => NH3 + Dihydrolipolprotein + 5-10-Methylenetetrahydrofolate in the cytosol. S-aminomethyldihydrolipoylprotein:(6S)-tetrahydrofolate aminomethyltransferase (ammonia-forming) (EC 2.1.2.10), encoded by (272563.8.peg.1734 and 272563.8.peg.766) or 272563.8.peg.240.
- NAD + Dihydrolipolprotein <=> NADH + H+ + Lipoylprotein in the cytosol. dihydrolipoylprotein:NAD+ oxidoreductase (EC 1.8.1.4), encoded by 272563.8.peg.760 or 272563.8.peg.766 or (272563.8.peg.1734 and 272563.8.peg.1735 and 272563.8.peg.766).
- H+ + Glycine + Lipoylprotein => S-Aminomethyldihydrolipoylprotein + CO2 in the cytosol. glycine:lipoylprotein oxidoreductase (decarboxylating and acceptor-aminomethylating) (EC 1.4.4.2), encoded by 272563.8.peg.1735 or 272563.8.peg.1734.
- Glycine + L-Arginine <=> Glycocyamine + Ornithine in the cytosol. L-Arginine:glycine amidinotransferase (EC 2.1.4.1), encoded by 272563.8.peg.2218 or 272563.8.peg.2446 or 272563.8.peg.3250.
- H2O + phosphoserine => L-Serine + Phosphate in the cytosol. O-phospho-L-serine phosphohydrolase (EC 3.1.3.3), encoded by 272563.8.peg.1034 or 272563.8.peg.330.
- Choline + NADP <=> NADPH + Betaine aldehyde + H+ in the cytosol. rxn12191 (EC 1.1.1.-, 1.1.1.1), encoded by 272563.8.peg.3111 or 272563.8.peg.3150 or 272563.8.peg.3249 or 272563.8.peg.354.
- NAD + Choline <=> NADH + Betaine aldehyde + H+ in the cytosol. choline dehydrogenase (EC 1.1.1.1), encoded by 272563.8.peg.3111 or 272563.8.peg.3150 or 272563.8.peg.3249 or 272563.8.peg.354.

Genes: 272563.8.peg.3375, 272563.8.peg.760, 272563.8.peg.766, 272563.8.peg.1734, 272563.8.peg.1735, 272563.8.peg.1389, 272563.8.peg.2161, 272563.8.peg.2137, 272563.8.peg.3228, 272563.8.peg.1421, 272563.8.peg.2853, 272563.8.peg.2962, 272563.8.peg.1224, 272563.8.peg.1655, 272563.8.peg.2531, 272563.8.peg.3377, 272563.8.peg.2636, 272563.8.peg.1045, 272563.8.peg.2230, 272563.8.peg.2218, 272563.8.peg.2446, 272563.8.peg.3250, 272563.8.peg.1034, 272563.8.peg.330, 272563.8.peg.3111, 272563.8.peg.3150, 272563.8.peg.3249, 272563.8.peg.354, 272563.8.peg.2229, 272563.8.peg.1046, 272563.8.peg.3464, 272563.8.peg.240, 272563.8.peg.1881, 272563.8.peg.2716, 272563.8.peg.3582

Subsystem: Glycine, serine and threonine metabolism